De Novo Triacylglycerol Biosynthesis TG(i-24:0/a-15:0/i-16:0) (SMP0111790, PW112833)

Organism: Bos taurus
Category: Metabolic

Summary:
A triglyceride (TG, triacylglycerol, TAG, or triacylglyceride) is an ester derived from glycerol and three fatty acids. Triglycerides are the main constituents of body fat in humans and other animals, as well as vegetable fat. They are also present in the blood to enable the bidirectional transference of adipose fat and blood glucose from the liver, and are a major component of human skin oils (Wikipedia). De novo biosynthesis of triglycerides is also known as the phosphatidic acid pathway, and it is mainly associated with the liver and adipose tissue. All membrane-localized enzymes are coloured dark green in the image. First, dihydroxyacetone phosphate (or glycerone phosphate) from glycolysis is used by the cytosolic enzyme glycerol-3-phosphate dehydrogenase [NAD(+)] to synthesize sn-glycerol 3-phosphate. Second, the mitochondrial outer membrane enzyme glycerol-3-phosphate acyltransferase esterifies an acyl-group to the sn-1 position of sn-glycerol 3-phosphate to form 1-acyl-sn-glycerol 3-phosphate (lysophosphatidic acid or LPA). The next three steps are localized to the endoplasmic reticulum membrane. The enzyme 1-acyl-sn-glycerol-3-phosphate acyltransferase converts LPA into phosphatidic acid (1,2-diacyl-sn-glycerol 3-phosphate) by esterifying an acyl-group to the sn-2 position of the glycerol backbone. Next, magnesium-dependent phosphatidate phosphatase catalyzes the conversion of phosphatidic acid into diacylglycerol. Last, the enzyme diacylglycerol O-acyltransferase synthesizes triacylglycerol from diacylglycerol and a fatty acyl-CoA.

Proteins:
Glycerol-3-phosphate dehydrogenase [NAD(+)], cytoplasmic (GPD1, Q5EA88); Dihydroxyacetone phosphate acyltransferase (GNPAT, A4IF87); Lipin 1 (LPIN1, E1BPE8); Diacylglycerol O-acyltransferase 1 (DGAT1, Q8MK44); 1-acyl-sn-glycerol-3-phosphate acyltransferase alpha (AGPAT1, Q95JH2)

Metabolites:
Anteisopentadecanoyl-CoA; Coenzyme A; DG(i-24:0/a-15:0/0:0); Dihydroxyacetone phosphate; Glycerol 3-phosphate; Hydrogen Ion; Isohexadecanoyl-CoA; Isotetracosanoyl-CoA; LPA(i-24:0/0:0); NAD; NADH; PA(i-24:0/a-15:0); Phosphate; TG(i-24:0/a-15:0/i-16:0); Water

Steps:
1. NADH + Dihydroxyacetone phosphate + Hydrogen Ion => NAD + Glycerol 3-phosphate; catalysed by Glycerol-3-phosphate dehydrogenase [NAD(+)], cytoplasmic (GPD1)
2. Isotetracosanoyl-CoA + Glycerol 3-phosphate => Coenzyme A + LPA(i-24:0/0:0); catalysed by Dihydroxyacetone phosphate acyltransferase (GNPAT)
3. Transport: LPA(i-24:0/0:0) [Mitochondrial Outer Membrane] => LPA(i-24:0/0:0) [Endoplasmic Reticulum Membrane]
4. Anteisopentadecanoyl-CoA + LPA(i-24:0/0:0) => Coenzyme A + PA(i-24:0/a-15:0); catalysed by 1-acyl-sn-glycerol-3-phosphate acyltransferase alpha (AGPAT1)
5. PA(i-24:0/a-15:0) + Water => DG(i-24:0/a-15:0/0:0) + Phosphate; catalysed by Lipin 1 (LPIN1)
6. Isohexadecanoyl-CoA + DG(i-24:0/a-15:0/0:0) => Coenzyme A + TG(i-24:0/a-15:0/i-16:0); catalysed by Diacylglycerol O-acyltransferase 1 (DGAT1)

Linked pathways:
Glycolysis via Dihydroxyacetone phosphate